A KEGG organism pathway
Organism: Synechocystis sp. PCC 6803 PCC-P (Prokaryotes > Bacteria > Cyanobacteriota > Synechocystis)
Derived from the reference map by orthology, which does not show that the pathway is active here.

[Reactions]
* Dolichyl phosphate D-mannose + [Protein]-L-serine <=> Dolichyl phosphate + G13027 (R07620, EC 2.4.1.109). Catalysed by dolichyl-phosphate-mannose-protein mannosyltransferase: slr1050 (SYNPCCP_0459).

Name of this pathway: Other types of O-glycan biosynthesis - Synechocystis sp. PCC 6803 PCC-P
KEGG pathway syq00514
Class: Metabolism > Glycan biosynthesis and metabolism
